# Biosynthesis of secondary metabolites - Burkholderia multivorans ATCC 17616 (JGI) (part 3 of 3)
KEGG pathway bmu01110
Organism: Burkholderia multivorans ATCC 17616 (JGI) (Prokaryotes > Bacteria > Betaproteobacteria > Burkholderia)
Genes are placed on KEGG's reference pathway by orthology. The organism may not use every step.

## Further reactions
sn-Glycerol 3-phosphate <=> Glycerone phosphate. sn-Glycerol 3-phosphate + NADP+ <=> Glycerone phosphate + NADPH + H+ (R00844, EC 1.1.1.94). Catalysed by glycerol-3-phosphate dehydrogenase (NAD(P)+): Bmul_0450.
sn-Glycerol 3-phosphate <=> Glycerone phosphate. sn-Glycerol 3-phosphate + FAD <=> Glycerone phosphate + FADH2 (R00848, EC 1.1.5.3). Catalysed by glycerol-3-phosphate dehydrogenase: Bmul_0620, Bmul_4577; glycerol-3-phosphate dehydrogenase subunit C: Bmul_4923.
sn-Glycerol 3-phosphate <=> 1-Acyl-sn-glycerol 3-phosphate. Acyl phosphate + sn-Glycerol 3-phosphate <=> 1-Acyl-sn-glycerol 3-phosphate + Orthophosphate (R12241, EC 2.3.1.275). Catalysed by acyl phosphate:glycerol-3-phosphate acyltransferase: Bmul_0740.
D-Ribulose 5-phosphate <=> D-Xylulose 5-phosphate (R01529, EC 5.1.3.1). Catalysed by ribulose-phosphate 3-epimerase: Bmul_2858.
2-Polyprenyl-6-methoxyphenol <=> 2-Polyprenyl-6-methoxy-1,4-benzoquinone. 2-Polyprenyl-6-methoxyphenol + Oxygen <=> 2-Polyprenyl-6-methoxy-1,4-benzoquinone + H2O (R08773, EC 1.14.13.-). Catalysed by 2-octaprenyl-6-methoxyphenol hydroxylase: Bmul_2690.
2-Polyprenyl-6-methoxy-1,4-benzoquinone <=> 2-Polyprenyl-3-methyl-6-methoxy-1,4-benzoquinone. 2-Polyprenyl-6-methoxy-1,4-benzoquinone + S-Adenosyl-L-methionine <=> 2-Polyprenyl-3-methyl-6-methoxy-1,4-benzoquinone + S-Adenosyl-L-homocysteine (R08774). Catalysed by demethylmenaquinone methyltransferase / 2-methoxy-6-polyprenyl-1,4-benzoquinol methylase: Bmul_0567.
2-Polyprenyl-3-methyl-6-methoxy-1,4-benzoquinone <=> 2-Polyprenyl-3-methyl-5-hydroxy-6-methoxy-1,4-benzoquinone. 2-Polyprenyl-3-methyl-6-methoxy-1,4-benzoquinone + Reduced acceptor + Oxygen <=> 2-Polyprenyl-3-methyl-5-hydroxy-6-methoxy-1,4-benzoquinone + Acceptor + H2O (R08775, EC 1.14.13.-). Catalysed by 3-demethoxyubiquinol 3-hydroxylase: Bmul_2846.
D-Fructose 6-phosphate <=> D-Fructose 1,6-bisphosphate. ATP + D-Fructose 6-phosphate <=> ADP + D-Fructose 1,6-bisphosphate (R00756, EC 2.7.1.11). Catalysed by 6-phosphofructokinase 2: Bmul_5875.
D-Fructose 1,6-bisphosphate <=> Glycerone phosphate + D-Glyceraldehyde 3-phosphate (R01068, EC 4.1.2.13). Catalysed by fructose-bisphosphate aldolase, class II: Bmul_0672.
D-Glyceraldehyde 3-phosphate <=> Glycerone phosphate (R01015, EC 5.3.1.1). Catalysed by triosephosphate isomerase (TIM): Bmul_1026.
D-Glyceraldehyde 3-phosphate <=> 3-Phospho-D-glyceroyl phosphate. D-Glyceraldehyde 3-phosphate + Orthophosphate + NAD+ <=> 3-Phospho-D-glyceroyl phosphate + NADH + H+ (R01061, EC 1.2.1.12). Catalysed by glyceraldehyde 3-phosphate dehydrogenase (phosphorylating): Bmul_2747.
D-Glyceraldehyde 3-phosphate + D-Fructose 6-phosphate <=> D-Erythrose 4-phosphate + D-Xylulose 5-phosphate. D-Fructose 6-phosphate + D-Glyceraldehyde 3-phosphate <=> D-Erythrose 4-phosphate + D-Xylulose 5-phosphate (R01067, EC 2.2.1.1). Catalysed by transketolase: Bmul_2748, Bmul_4990, Bmul_4991.
D-Glyceraldehyde 3-phosphate + Sedoheptulose 7-phosphate <=> D-Xylulose 5-phosphate + D-Ribose 5-phosphate. Sedoheptulose 7-phosphate + D-Glyceraldehyde 3-phosphate <=> D-Ribose 5-phosphate + D-Xylulose 5-phosphate (R01641, EC 2.2.1.1). Catalysed by transketolase: Bmul_2748, Bmul_4990, Bmul_4991.
D-Ribose 5-phosphate <=> 5-Phospho-alpha-D-ribose 1-diphosphate. ATP + D-Ribose 5-phosphate <=> AMP + 5-Phospho-alpha-D-ribose 1-diphosphate (R01049, EC 2.7.6.1). Catalysed by ribose-phosphate pyrophosphokinase: Bmul_0513, Bmul_5925.
D-Ribose 5-phosphate <=> D-Ribulose 5-phosphate (R01056, EC 5.3.1.6). Catalysed by ribose 5-phosphate isomerase A: Bmul_1683.
D-Glyceraldehyde 3-phosphate + Sedoheptulose 7-phosphate <=> D-Erythrose 4-phosphate + D-Fructose 6-phosphate. Sedoheptulose 7-phosphate + D-Glyceraldehyde 3-phosphate <=> D-Erythrose 4-phosphate + D-Fructose 6-phosphate (R08575, EC 2.2.1.2). Catalysed by transaldolase: Bmul_0942.
D-Fructose 6-phosphate <=> D-Fructose 1,6-bisphosphate. D-Fructose 1,6-bisphosphate + H2O <=> D-Fructose 6-phosphate + Orthophosphate (R00762, EC 3.1.3.11). Catalysed by fructose-1,6-bisphosphatase I: Bmul_2381.
L-2-Aminoadipate <=> 2-Oxoadipate. L-2-Aminoadipate + 2-Oxoglutarate <=> 2-Oxoadipate + L-Glutamate (R01939, EC 2.6.1.39). Catalysed by 2-aminoadipate transaminase: Bmul_0928, Bmul_5148.
2-Oxoadipate <=> Glutaryl-CoA. 2-Oxoadipate + CoA + NAD+ <=> Glutaryl-CoA + CO2 + NADH + H+ (R01933, EC 1.2.1.-). Catalysed by dihydrolipoyl dehydrogenase: Bmul_1135, Bmul_1745, Bmul_3949; 2-oxoglutarate dehydrogenase E2 component (dihydrolipoamide succinyltransferase): Bmul_1746.
Glutaryl-CoA <=> Crotonoyl-CoA. Glutaryl-CoA + Electron-transferring flavoprotein <=> Crotonoyl-CoA + Reduced electron-transferring flavoprotein + CO2 (R02488, EC 1.3.8.6). Catalysed by glutaryl-CoA dehydrogenase: Bmul_2570.
Indole <=> L-Tryptophan. L-Serine + Indole <=> L-Tryptophan + H2O (R00674, EC 4.2.1.20). Catalysed by tryptophan synthase alpha chain: Bmul_4620; tryptophan synthase beta chain: Bmul_4622.
Urea <=> Urea-1-carboxylate. ATP + Urea + HCO3- <=> ADP + Orthophosphate + Urea-1-carboxylate (R00774, EC 6.3.4.6). Catalysed by urea/guanidine carboxylase: Bmul_0366.
L-Arginine <=> Agmatine. L-Arginine <=> Agmatine + CO2 (R00566, EC 4.1.1.19). Catalysed by arginine decarboxylase: Bmul_0862, Bmul_3701.
Prephenate <=> 3-(4-Hydroxyphenyl)pyruvate. Prephenate + NAD+ <=> 3-(4-Hydroxyphenyl)pyruvate + CO2 + NADH + H+ (R01728, EC 1.3.1.12). Catalysed by prephenate dehydrogenase: Bmul_2260.
Isocitrate <=> Oxalosuccinate. Isocitrate + NADP+ <=> Oxalosuccinate + NADPH + H+ (R01899, EC 1.1.1.42). Catalysed by isocitrate dehydrogenase: Bmul_0770, Bmul_0771.
Oxalosuccinate <=> 2-Oxoglutarate. Oxalosuccinate <=> 2-Oxoglutarate + CO2 (R00268, EC 1.1.1.42). Catalysed by isocitrate dehydrogenase: Bmul_0770, Bmul_0771.
(S)-Malate <=> Fumarate. (S)-Malate <=> Fumarate + H2O (R01082, EC 4.2.1.2). Catalysed by fumarate hydratase, class I: Bmul_1082; fumarate hydratase, class II: Bmul_2213.
D-Glucose 1-phosphate <=> alpha-D-Glucose 6-phosphate (R00959, EC 5.4.2.2). Catalysed by phosphomannomutase / phosphoglucomutase: Bmul_2497.
alpha-D-Glucose 6-phosphate <=> beta-D-Glucose 6-phosphate (R02739, EC 5.3.1.9). Catalysed by glucose-6-phosphate isomerase: Bmul_1357.
beta-D-Glucose 6-phosphate <=> D-Glucono-1,5-lactone 6-phosphate. beta-D-Glucose 6-phosphate + NADP+ <=> D-Glucono-1,5-lactone 6-phosphate + NADPH + H+ (R02736, EC 1.1.1.363, 1.1.1.49). Catalysed by glucose-6-phosphate 1-dehydrogenase: Bmul_2431, Bmul_3354.
D-Glucono-1,5-lactone 6-phosphate <=> 6-Phospho-D-gluconate. D-Glucono-1,5-lactone 6-phosphate + H2O <=> 6-Phospho-D-gluconate (R02035, EC 3.1.1.31). Catalysed by 6-phosphogluconolactonase: Bmul_2432; 6-phosphogluconolactonase: Bmul_0955, Bmul_1090.
6-Phospho-D-gluconate <=> D-Ribulose 5-phosphate. 6-Phospho-D-gluconate + NADP+ <=> D-Ribulose 5-phosphate + CO2 + NADPH + H+ (R01528, EC 1.1.1.44). Catalysed by 6-phosphogluconate dehydrogenase: Bmul_4676.
6-Phospho-D-gluconate <=> D-Ribulose 5-phosphate. 6-Phospho-D-gluconate + NAD+ <=> D-Ribulose 5-phosphate + CO2 + NADH + H+ (R10221, EC 1.1.1.343). Catalysed by 6-phosphogluconate dehydrogenase: Bmul_4676.
beta-D-Glucose 6-phosphate <=> D-Glucono-1,5-lactone 6-phosphate. beta-D-Glucose 6-phosphate + NAD+ <=> D-Glucono-1,5-lactone 6-phosphate + NADH + H+ (R10907, EC 1.1.1.363). Catalysed by glucose-6-phosphate 1-dehydrogenase: Bmul_2431, Bmul_3354.
alpha-D-Glucose 6-phosphate <=> beta-D-Fructose 6-phosphate (R02740, EC 5.3.1.9). Catalysed by glucose-6-phosphate isomerase: Bmul_1357.
alpha-D-Glucose 6-phosphate <=> D-Fructose 6-phosphate (R13199, EC 5.3.1.9). Catalysed by glucose-6-phosphate isomerase: Bmul_1357.
D-Glucose 1-phosphate <=> D-Glucose 6-phosphate (R08639, EC 5.4.2.2). Catalysed by phosphomannomutase / phosphoglucomutase: Bmul_2497.
D-Glucose 6-phosphate <=> D-Glucose. ATP + D-Glucose <=> ADP + D-Glucose 6-phosphate (R00299, EC 2.7.1.2). Catalysed by glucokinase: Bmul_2433.
D-Glucose <=> D-Glucono-1,5-lactone. D-Glucose + Quinone <=> D-Glucono-1,5-lactone + Hydroquinone (R00305, EC 1.1.5.9). Catalysed by glucose dehydrogenase: Bmul_4094.
D-Glucono-1,5-lactone <=> D-Gluconic acid. D-Glucono-1,5-lactone + H2O <=> D-Gluconic acid (R01519, EC 3.1.1.17). Catalysed by gluconolactonase: Bmul_4704.
D-Gluconic acid <=> 6-Phospho-D-gluconate. ATP + D-Gluconic acid <=> ADP + 6-Phospho-D-gluconate (R01737, EC 2.7.1.12). Catalysed by gluconokinase: Bmul_2720.
D-Glucose 6-phosphate <=> D-Fructose 6-phosphate (R00771, EC 5.3.1.9). Catalysed by glucose-6-phosphate isomerase: Bmul_1357.
1D-myo-Inositol 3-phosphate <=> myo-Inositol. 1D-myo-Inositol 3-phosphate + H2O <=> myo-Inositol + Orthophosphate (R01187, EC 3.1.3.25). Catalysed by myo-inositol-1(or 4)-monophosphatase: Bmul_1196.
myo-Inositol <=> 2,4,6/3,5-Pentahydroxycyclohexanone. myo-Inositol + NAD+ <=> 2,4,6/3,5-Pentahydroxycyclohexanone + NADH + H+ (R01183, EC 1.1.1.18). Catalysed by myo-inositol 2-dehydrogenase / D-chiro-inositol 1-dehydrogenase: Bmul_0611, Bmul_1887.
Starch <=> D-Glucose 1-phosphate. Starch + Orthophosphate <=> Amylose + D-Glucose 1-phosphate (R02111, EC 2.4.1.1). Catalysed by 4-alpha-glucanotransferase: Bmul_5486.
Starch <=> Maltose + Dextrin. Starch <=> Dextrin + Maltose (R02112, EC 3.2.1.1). Catalysed by maltose alpha-D-glucosyltransferase / alpha-amylase: Bmul_5490.
Maltodextrin <=> Maltose. Maltodextrin + H2O <=> Maltose (R11262, EC 3.2.1.1). Catalysed by maltose alpha-D-glucosyltransferase / alpha-amylase: Bmul_5490.
alpha,alpha-Trehalose <=> D-Glucose. alpha,alpha-Trehalose + H2O <=> 2 D-Glucose (R00010, EC 3.2.1.28). Catalysed by alpha,alpha-trehalase: Bmul_3734.
L-Homoserine <=> O-Succinyl-L-homoserine. Succinyl-CoA + L-Homoserine <=> CoA + O-Succinyl-L-homoserine (R01777, EC 2.3.1.46). Catalysed by homoserine O-acetyltransferase/O-succinyltransferase: Bmul_3096.
Succinate <=> Succinyl-CoA. ATP + Succinate + CoA <=> ADP + Orthophosphate + Succinyl-CoA (R00405, EC 6.2.1.5). Catalysed by succinyl-CoA synthetase alpha subunit: Bmul_0654; succinyl-CoA synthetase beta subunit: Bmul_0653.
Succinate <=> Fumarate. Quinone + Succinate <=> Hydroquinone + Fumarate (R02164, EC 1.3.5.1). Catalysed by succinate dehydrogenase flavoprotein subunit: Bmul_4646, Bmul_5838; succinate dehydrogenase iron-sulfur subunit: Bmul_4645, Bmul_5498, Bmul_5773, Bmul_5837; succinate dehydrogenase cytochrome b subunit: Bmul_4648, Bmul_5840; succinate dehydrogenase membrane anchor subunit: Bmul_4647, Bmul_5839.
Succinate <=> Succinyl-CoA. Succinyl-CoA + Acetate <=> Acetyl-CoA + Succinate (R10343, EC 2.8.3.18). Catalysed by succinyl-CoA:acetate CoA-transferase: Bmul_4466.
L-Threonine <=> Glycine. L-Threonine <=> Glycine + Acetaldehyde (R00751, EC 4.1.2.48). Catalysed by threonine aldolase: Bmul_3310.
L-Threonine <=> 2-Oxobutanoate. L-Threonine <=> 2-Oxobutanoate + Ammonia (R00996, EC 4.3.1.19). Catalysed by threonine dehydratase: Bmul_0562, Bmul_1325, Bmul_6145.
Penicillin <=> Penicilloic acid. Penicillin + H2O <=> Penicilloic acid (R06363, EC 3.5.2.6). Catalysed by beta-lactamase class A: Bmul_3689.
Fe-coproporphyrin III <=> Coproporphyrin III. Fe-coproporphyrin III + 2 H+ <=> Coproporphyrin III + Fe2+ (R11329, EC 4.99.1.9). Catalysed by protoporphyrin/coproporphyrin ferrochelatase: Bmul_2638.
Aminofructose 6-phosphate <=> Iminoerythrose 4-phosphate. Aminofructose 6-phosphate + D-Ribose 5-phosphate <=> Iminoerythrose 4-phosphate + Sedoheptulose 7-phosphate (R06590, EC 2.2.1.1). Catalysed by transketolase: Bmul_2748, Bmul_4990, Bmul_4991.
AMP <=> ADP. ATP + AMP <=> 2 ADP (R00127, EC 2.7.4.3). Catalysed by adenylate kinase: Bmul_0748.
IMP <=> 1-(5'-Phosphoribosyl)-5-formamido-4-imidazolecarboxamide. IMP + H2O <=> 1-(5'-Phosphoribosyl)-5-formamido-4-imidazolecarboxamide (R01127, EC 3.5.4.10). Catalysed by phosphoribosylaminoimidazolecarboxamide formyltransferase / IMP cyclohydrolase: Bmul_2693.
IMP <=> Xanthosine 5'-phosphate. IMP + NAD+ + H2O <=> Xanthosine 5'-phosphate + NADH + H+ (R01130, EC 1.1.1.205). Catalysed by IMP dehydrogenase: Bmul_1285.
Xanthosine 5'-phosphate <=> Xanthine. Xanthosine 5'-phosphate + Diphosphate <=> Xanthine + 5-Phospho-alpha-D-ribose 1-diphosphate (R02142, EC 2.4.2.8). Catalysed by hypoxanthine phosphoribosyltransferase: Bmul_2794.
Xanthosine 5'-phosphate <=> Xanthosine. Xanthosine 5'-phosphate + H2O <=> Xanthosine + Orthophosphate (R02719, EC 3.1.3.5). Catalysed by 5'/3'-nucleotidase: Bmul_1450, Bmul_5232.
Xanthosine <=> Xanthine. Xanthosine + Orthophosphate <=> Xanthine + alpha-D-Ribose 1-phosphate (R02297, EC 2.4.2.1). Catalysed by purine/pyrimidine-nucleoside phosphorylase: Bmul_4104.
L-Asparagine <=> L-Aspartate. L-Asparagine + H2O <=> L-Aspartate + Ammonia (R00485, EC 3.5.1.1). Catalysed by L-asparaginase: Bmul_1392; L-asparaginase / beta-aspartyl-peptidase: Bmul_4428.
Sulfate <=> Adenylyl sulfate. ATP + Sulfate <=> Diphosphate + Adenylyl sulfate (R00529, EC 2.7.7.4). Catalysed by sulfate adenylyltransferase subunit 1: Bmul_0823; sulfate adenylyltransferase subunit 2: Bmul_0822.
L-Asparagine <=> L-Aspartate. ATP + L-Aspartate + L-Glutamine + H2O <=> AMP + Diphosphate + L-Asparagine + L-Glutamate (R00578, EC 6.3.5.4). Catalysed by asparagine synthase (glutamine-hydrolysing): Bmul_3751.
N-Acetylornithine <=> L-Ornithine. N-Acetylornithine + H2O <=> Acetate + L-Ornithine (R00669, EC 3.5.1.16). Catalysed by acetylornithine deacetylase: Bmul_1326, Bmul_5407.
Ethanol <=> Acetaldehyde. Ethanol + NADP+ <=> Acetaldehyde + NADPH + H+ (R00746, EC 1.1.1.2). Catalysed by alcohol dehydrogenase (NADP+): Bmul_3101, Bmul_4802.
Ethanol <=> Acetaldehyde. Ethanol + NAD+ <=> Acetaldehyde + NADH + H+ (R00754, EC 1.1.1.1). Catalysed by alcohol dehydrogenase: Bmul_1502; S-(hydroxymethyl)glutathione dehydrogenase / alcohol dehydrogenase: Bmul_0693, Bmul_5633; alcohol dehydrogenase, propanol-preferring: Bmul_5179, Bmul_5905.
5-Phosphoribosylamine <=> 5-Phospho-alpha-D-ribose 1-diphosphate. 5-Phosphoribosylamine + Diphosphate + L-Glutamate <=> L-Glutamine + 5-Phospho-alpha-D-ribose 1-diphosphate + H2O (R01072, EC 2.4.2.14). Catalysed by amidophosphoribosyltransferase: Bmul_4615.
L-Leucine <=> 4-Methyl-2-oxopentanoate. L-Leucine + 2-Oxoglutarate <=> 4-Methyl-2-oxopentanoate + L-Glutamate (R01090, EC 2.6.1.42). Catalysed by branched-chain amino acid aminotransferase: Bmul_0667.
Butanoyl-CoA <=> Crotonoyl-CoA. Butanoyl-CoA + NAD+ <=> Crotonoyl-CoA + NADH + H+ (R01171, EC 1.3.1.44). Catalysed by enoyl-[acyl-carrier protein] reductase / trans-2-enoyl-CoA reductase (NAD+): Bmul_3324.
Butanoyl-CoA <=> Crotonoyl-CoA. Butanoyl-CoA + FAD <=> FADH2 + Crotonoyl-CoA (R01175, EC 1.3.8.7). Catalysed by acyl-CoA dehydrogenase: Bmul_1573, Bmul_4392, Bmul_5271.
Phenyllactate <=> Phenylpyruvate. Phenyllactate + NAD+ <=> Phenylpyruvate + NADH + H+ (R01370, EC 1.1.1.237). Catalysed by hydroxycarboxylate dehydrogenase B: Bmul_3704.
Phenyllactate <=> Phenylpyruvate. Phenyllactate + NADP+ <=> Phenylpyruvate + NADPH + H+ (R01371, EC 1.1.1.237). Catalysed by hydroxycarboxylate dehydrogenase B: Bmul_3704.
alpha-D-Glucose <=> beta-D-Glucose (R01602, EC 5.1.3.3). Catalysed by aldose 1-epimerase: Bmul_2760, Bmul_4205, Bmul_5369.
beta-D-Glucose <=> beta-D-Glucose 6-phosphate. ATP + beta-D-Glucose <=> ADP + beta-D-Glucose 6-phosphate (R01600, EC 2.7.1.2). Catalysed by glucokinase: Bmul_2433.
Apo-[acyl-carrier protein] <=> Acyl-carrier protein. CoA + Apo-[acyl-carrier protein] <=> Adenosine 3',5'-bisphosphate + Acyl-carrier protein (R01625, EC 2.7.8.7). Catalysed by holo-[acyl-carrier protein] synthase: Bmul_2166.
alpha-D-Glucose <=> alpha-D-Glucose 6-phosphate. ATP + alpha-D-Glucose <=> ADP + alpha-D-Glucose 6-phosphate (R01786, EC 2.7.1.2). Catalysed by glucokinase: Bmul_2433.
N-Acetylornithine <=> N-Acetyl-L-glutamate 5-semialdehyde. N-Acetylornithine + 2-Oxoglutarate <=> N-Acetyl-L-glutamate 5-semialdehyde + L-Glutamate (R02283, EC 2.6.1.11). Catalysed by acetylornithine/N-succinyldiaminopimelate aminotransferase: Bmul_0804.
Prunasin <=> Mandelonitrile. Prunasin + H2O <=> Mandelonitrile + D-Glucose (R02558, EC 3.2.1.21). Catalysed by beta-glucosidase: Bmul_4410.
(R,R)-Butane-2,3-diol <=> (R)-Acetoin. (R,R)-Butane-2,3-diol + NAD+ <=> (R)-Acetoin + NADH + H+ (R02946, EC 1.1.1.4). Catalysed by (R,R)-butanediol dehydrogenase / meso-butanediol dehydrogenase / diacetyl reductase: Bmul_4132, Bmul_5304; meso-butanediol dehydrogenase / (S,S)-butanediol dehydrogenase / diacetyl reductase: Bmul_1433.
Prunasin <=> Amygdalin. Prunasin + D-Glucose <=> Amygdalin + H2O (R02985, EC 3.2.1.21). Catalysed by beta-glucosidase: Bmul_4410.
(S)-3-Hydroxybutanoyl-CoA <=> Crotonoyl-CoA. (S)-3-Hydroxybutanoyl-CoA <=> Crotonoyl-CoA + H2O (R03026, EC 4.2.1.17). Catalysed by enoyl-CoA hydratase: Bmul_2850.
(S)-2-Methylbutanoyl-CoA <=> 2-Methylbut-2-enoyl-CoA. (S)-2-Methylbutanoyl-CoA + Acceptor <=> 2-Methylbut-2-enoyl-CoA + Reduced acceptor (R03172, EC 1.3.8.7). Catalysed by acyl-CoA dehydrogenase: Bmul_1573, Bmul_4392, Bmul_5271.
(R)-3-(4-Hydroxyphenyl)lactate <=> 3-(4-Hydroxyphenyl)pyruvate. (R)-3-(4-Hydroxyphenyl)lactate + NAD+ <=> 3-(4-Hydroxyphenyl)pyruvate + NADH + H+ (R03337, EC 1.1.1.237). Catalysed by hydroxycarboxylate dehydrogenase B: Bmul_3704.
(R)-3-(4-Hydroxyphenyl)lactate <=> 3-(4-Hydroxyphenyl)pyruvate. (R)-3-(4-Hydroxyphenyl)lactate + NADP+ <=> 3-(4-Hydroxyphenyl)pyruvate + NADPH + H+ (R03339, EC 1.1.1.237). Catalysed by hydroxycarboxylate dehydrogenase B: Bmul_3704.
(S,S)-Butane-2,3-diol <=> (S)-Acetoin. (S,S)-Butane-2,3-diol + NAD+ <=> (S)-Acetoin + NADH + H+ (R03707, EC 1.1.1.76). Catalysed by meso-butanediol dehydrogenase / (S,S)-butanediol dehydrogenase / diacetyl reductase: Bmul_1433; meso-butanediol dehydrogenase / (S,S)-butanediol dehydrogenase / diacetyl reductase: Bmul_3816.
5-Phosphoribosylamine <=> 5'-Phosphoribosylglycinamide. ATP + 5-Phosphoribosylamine + Glycine <=> ADP + Orthophosphate + 5'-Phosphoribosylglycinamide (R04144, EC 6.3.4.13). Catalysed by phosphoribosylamine---glycine ligase: Bmul_0983.
5'-Phosphoribosylglycinamide <=> 5'-Phosphoribosyl-N-formylglycinamide. 10-Formyltetrahydrofolate + 5'-Phosphoribosylglycinamide <=> Tetrahydrofolate + 5'-Phosphoribosyl-N-formylglycinamide (R04325, EC 2.1.2.2). Catalysed by phosphoribosylglycinamide formyltransferase 1: Bmul_0785.
5'-Phosphoribosyl-N-formylglycinamide <=> 2-(Formamido)-N1-(5'-phosphoribosyl)acetamidine. ATP + 5'-Phosphoribosyl-N-formylglycinamide + L-Glutamine + H2O <=> ADP + Orthophosphate + 2-(Formamido)-N1-(5'-phosphoribosyl)acetamidine + L-Glutamate (R04463, EC 6.3.5.3). Catalysed by phosphoribosylformylglycinamidine synthase: Bmul_1360.
2-(Formamido)-N1-(5'-phosphoribosyl)acetamidine <=> Aminoimidazole ribotide. ATP + 2-(Formamido)-N1-(5'-phosphoribosyl)acetamidine <=> ADP + Orthophosphate + Aminoimidazole ribotide (R04208, EC 6.3.3.1). Catalysed by phosphoribosylformylglycinamidine cyclo-ligase: Bmul_2624.
Aminoimidazole ribotide <=> 5-Carboxyamino-1-(5-phospho-D-ribosyl)imidazole. ATP + Aminoimidazole ribotide + HCO3- <=> ADP + Orthophosphate + 5-Carboxyamino-1-(5-phospho-D-ribosyl)imidazole (R07404, EC 6.3.4.18). Catalysed by 5-(carboxyamino)imidazole ribonucleotide synthase: Bmul_0675.
5-Carboxyamino-1-(5-phospho-D-ribosyl)imidazole <=> 1-(5-Phospho-D-ribosyl)-5-amino-4-imidazolecarboxylate (R07405, EC 5.4.99.18). Catalysed by 5-(carboxyamino)imidazole ribonucleotide mutase: Bmul_0674.
1-(5-Phospho-D-ribosyl)-5-amino-4-imidazolecarboxylate <=> 1-(5'-Phosphoribosyl)-5-amino-4-(N-succinocarboxamide)-imidazole. ATP + 1-(5-Phospho-D-ribosyl)-5-amino-4-imidazolecarboxylate + L-Aspartate <=> ADP + Orthophosphate + 1-(5'-Phosphoribosyl)-5-amino-4-(N-succinocarboxamide)-imidazole (R04591, EC 6.3.2.6). Catalysed by phosphoribosylaminoimidazole-succinocarboxamide synthase: Bmul_0673.
1-(5'-Phosphoribosyl)-5-amino-4-(N-succinocarboxamide)-imidazole <=> 1-(5'-Phosphoribosyl)-5-amino-4-imidazolecarboxamide. 1-(5'-Phosphoribosyl)-5-amino-4-(N-succinocarboxamide)-imidazole <=> Fumarate + 1-(5'-Phosphoribosyl)-5-amino-4-imidazolecarboxamide (R04559, EC 4.3.2.2). Catalysed by adenylosuccinate lyase: Bmul_2717.
1-(5'-Phosphoribosyl)-5-amino-4-imidazolecarboxamide <=> 1-(5'-Phosphoribosyl)-5-formamido-4-imidazolecarboxamide. 10-Formyltetrahydrofolate + 1-(5'-Phosphoribosyl)-5-amino-4-imidazolecarboxamide <=> Tetrahydrofolate + 1-(5'-Phosphoribosyl)-5-formamido-4-imidazolecarboxamide (R04560, EC 2.1.2.3). Catalysed by phosphoribosylaminoimidazolecarboxamide formyltransferase / IMP cyclohydrolase: Bmul_2693.
5'-Phosphoribosylglycinamide <=> 5'-Phosphoribosyl-N-formylglycinamide. Formate + ATP + 5'-Phosphoribosylglycinamide <=> ADP + Orthophosphate + 5'-Phosphoribosyl-N-formylglycinamide (R06974, EC 6.3.1.21). Catalysed by phosphoribosylglycinamide formyltransferase 2: Bmul_0958.
(2S,3S)-3-Hydroxy-2-methylbutanoyl-CoA <=> 2-Methylbut-2-enoyl-CoA. (2S,3S)-3-Hydroxy-2-methylbutanoyl-CoA <=> 2-Methylbut-2-enoyl-CoA + H2O (R04204, EC 4.2.1.17). Catalysed by enoyl-CoA hydratase: Bmul_2850.
2-Octaprenyl-6-methoxy-1,4-benzoquinone <=> 2-Octaprenyl-3-methyl-6-methoxy-1,4-benzoquinone. 2-Octaprenyl-6-methoxy-1,4-benzoquinone + S-Adenosyl-L-methionine <=> 2-Octaprenyl-3-methyl-6-methoxy-1,4-benzoquinone + S-Adenosyl-L-homocysteine (R04990). Catalysed by demethylmenaquinone methyltransferase / 2-methoxy-6-polyprenyl-1,4-benzoquinol methylase: Bmul_0567.
Ethanol <=> Acetaldehyde. Ethanol + 2 Ferricytochrome c <=> 2 Ferrocytochrome c + Acetaldehyde + 2 H+ (R05198, EC 1.1.2.8). Catalysed by alcohol dehydrogenase (cytochrome c): Bmul_5972.
2-Octaprenyl-3-methyl-5-hydroxy-6-methoxy-1,4-benzoquinone <=> Ubiquinone-8. 2-Octaprenyl-3-methyl-5-hydroxy-6-methoxy-1,4-benzoquinone + S-Adenosyl-L-methionine <=> Ubiquinone-8 + S-Adenosyl-L-homocysteine (R05614, EC 2.1.1.64). Catalysed by 2-polyprenyl-6-hydroxyphenyl methylase / 3-demethylubiquinone-9 3-methyltransferase: Bmul_2266.
Diplopterol <=> Squalene. Squalene + H2O <=> Diplopterol (R07323, EC 4.2.1.129). Catalysed by squalene-hopene/tetraprenyl-beta-curcumene cyclase: Bmul_3175, Bmul_5992.
Ethanol <=> Acetaldehyde. Ethanol + Ubiquinone <=> Acetaldehyde + Ubiquinol (R09479, EC 1.1.5.5). Catalysed by alcohol dehydrogenase (quinone), cytochrome c subunit: Bmul_4216, Bmul_4380, Bmul_5499.
meso-2,3-Butanediol <=> (S)-Acetoin. meso-2,3-Butanediol + NAD+ <=> (S)-Acetoin + NADH + H+ (R10504, EC 1.1.1.-). Catalysed by (R,R)-butanediol dehydrogenase / meso-butanediol dehydrogenase / diacetyl reductase: Bmul_4132, Bmul_5304.
meso-2,3-Butanediol <=> (R)-Acetoin. meso-2,3-Butanediol + NAD+ <=> (R)-Acetoin + NADH + H+ (R10505, EC 1.1.1.-). Catalysed by meso-butanediol dehydrogenase / (S,S)-butanediol dehydrogenase / diacetyl reductase: Bmul_1433; meso-butanediol dehydrogenase / (S,S)-butanediol dehydrogenase / diacetyl reductase: Bmul_3816.
UDP-glucose <=> D-Glucose 1-phosphate. UTP + D-Glucose 1-phosphate <=> Diphosphate + UDP-glucose (R00289, EC 2.7.7.9). Catalysed by UTP--glucose-1-phosphate uridylyltransferase: Bmul_1875, Bmul_4605.
D-Fructose <=> D-Fructose 6-phosphate. ATP + D-Fructose <=> ADP + D-Fructose 6-phosphate (R00760, EC 2.7.1.4). Catalysed by fructokinase: Bmul_0700, Bmul_1714, Bmul_2969.
UDP-glucose <=> alpha,alpha'-Trehalose 6-phosphate. UDP-glucose + alpha-D-Glucose 6-phosphate <=> UDP + alpha,alpha'-Trehalose 6-phosphate (R02737, EC 2.4.1.15). Catalysed by trehalose 6-phosphate synthase: Bmul_0897, Bmul_2147, Bmul_4183.
alpha,alpha'-Trehalose 6-phosphate <=> alpha,alpha-Trehalose. alpha,alpha'-Trehalose 6-phosphate + H2O <=> alpha,alpha-Trehalose + Orthophosphate (R02778, EC 3.1.3.12). Catalysed by trehalose 6-phosphate phosphatase: Bmul_2148.
Prephytoene diphosphate <=> all-trans-Phytoene + Diphosphate (R07270, EC 2.5.1.32). Catalysed by 15-cis-phytoene synthase: Bmul_1337.
Enzyme N6-(dihydrolipoyl)lysine + NAD+ <=> Enzyme N6-(lipoyl)lysine + NADH + H+ (R07618, EC 1.8.1.4). Catalysed by dihydrolipoyl dehydrogenase: Bmul_1135, Bmul_1745, Bmul_3949.

## Other genes on the map
Bmul_2184: fatty acid/phospholipid synthesis protein PlsX [K03621; EC 2.3.1.274]
Bmul_0699: short-chain dehydrogenase/reductase SDR [K08261; EC 1.1.99.21, 1.1.99.22]
Bmul_1595: lysine/ornithine N-monooxygenase [K10531; EC 1.14.13.195, 1.14.13.196]

## Modules complete in this genome
Valine/isoleucine biosynthesis, pyruvate => valine / 2-oxobutanoate => isoleucine (M00019)
Shikimate pathway, phosphoenolpyruvate + erythrose-4P => chorismate (M00022)
Tryptophan biosynthesis, chorismate => tryptophan (M00023)
Phenylalanine biosynthesis, chorismate => phenylpyruvate => phenylalanine (M00024)
C10-C20 isoprenoid biosynthesis, bacteria (M00364)
Histidine biosynthesis, PRPP => histidine (M00026)
Glyoxylate cycle (M00012)
Ubiquinone biosynthesis, prokaryotes, chorismate (+ polyprenyl-PP) => ubiquinol (M00117)
Pantothenate biosynthesis, valine/L-aspartate => pantothenate (M00119)
Threonine biosynthesis, aspartate => homoserine => threonine (M00018)
Heme biosynthesis, plants and bacteria, glutamate => heme (M00121)
C5 isoprenoid biosynthesis, non-mevalonate pathway (M00096)
Leucine biosynthesis, 2-oxoisovalerate => 2-oxoisocaproate (M00432)
dTDP-L-Rha biosynthesis, Glc-1P => dTDP-L-Rha (M00793)
